One subsystem of Path2Models BMID000000140882, a genome-scale metabolic model of Streptococcus pyogenes serotype M1 (strain ATCC BAA-947 / MGAS5005): 6 reactions and 20 genes.
The model assigns no subsystems; reactions are grouped by the KEGG pathway of their KEGG reaction, so a group may be only a fragment of its pathway. Arrows are two-way because the pipeline did not curate directions.

1. Succinate-semialdehyde:NADP+ oxidoreductase, EC 1.2.1.16, 1.2.1.79
   2 H(+) + succinate(2-) + NADPH <-> 4-oxobutanoate + H2O + NADP(+)  (intracellular)
   Genes: M5005_Spy_0790 or MetaCyc_GHFC_849_MONOMER
   KEGG R00714

2. Succinate-semialdehyde:NAD+ oxidoreductase, EC 1.2.1.16, 1.2.1.24
   2 H(+) + NADH(2-) + succinate(2-) <-> 4-oxobutanoate + H2O + NAD(+)  (intracellular)
   Genes: M5005_Spy_0790
   KEGG R00713

3. 3,4-dihydroxyphenylethyleneglycol:NAD+ oxidoreductase, EC 1.1.1.1
   3,4-dihydroxyphenylethyleneglycol + NAD(+) <-> H(+) + NADH(2-) + 3,4-dihydroxymandelaldehyde  (intracellular)
   Genes: M5005_Spy_0039 or M5005_Spy_0040 or M5005_Spy_0834 or MetaCyc_GHFC_73_MONOMER or MetaCyc_GHFC_74_MONOMER
   KEGG R04880

4. 4-Hydroxyphenylethanol:NAD+ oxidoreductase, EC 1.1.1.1, 1.1.1.90
   H(+) + NADH(2-) + (4-hydroxyphenyl)acetaldehyde <-> 2-(4-hydroxyphenyl)ethanol + NAD(+)  (intracellular)
   Genes: MetaCyc_GHFC_73_MONOMER or MetaCyc_GHFC_74_MONOMER
   KEGG R04304

5. R04777, EC 2.3.1.-
   H(+) + CoA + p-Hydroxyphenylacetylglycine <-> glycine + 4-Hydroxyphenylacetyl-CoA  (intracellular)
   Genes: M5005_Spy_0788 or M5005_Spy_0866 or M5005_Spy_1274 or M5005_Spy_1294 or M5005_Spy_1475 or M5005_Spy_1700 or M5005_Spy_1790
   KEGG R04777

6. R03943, EC 2.1.1.-
   H(+) + S-adenosyl-L-homocysteine + Hordenine <-> S-adenosyl-L-methionine + N-methyltyraminium  (intracellular)
   Genes: M5005_Spy_0266 or M5005_Spy_0956 or M5005_Spy_1134 or M5005_Spy_1150 or M5005_Spy_1268 or M5005_Spy_1319
   KEGG R03943

Subsystem: Tyrosine metabolism